modelSCE_PHO (edkerk/pcSecYeastSpecies): Transport (part 33 of 40)
Organism: Saccharomyces cerevisiae S288C
9745 reactions and 290 genes.
The model file names no subsystems; reactions are grouped by the subsystem or pathway that their identifiers have in BiGG, VMH, KEGG or MetaCyc, so a group may be only a fragment of its pathway.

7898. r_1199_4_rvs_complex_formation
   YPL265W_folding [cell envelope] -> r_1199_4_rvs_complex [cytoplasm]

7899. r_1217_5_fwd_complex_formation
   YPL265W_folding [cell envelope] -> r_1217_5_fwd_complex [cytoplasm]

7900. r_1217_5_rvs_complex_formation
   YPL265W_folding [cell envelope] -> r_1217_5_rvs_complex [cytoplasm]

7901. Importing YPL268W into n
   YPL268W_peptide [cytoplasm] -> YPL268W_peptide [nucleus]

7902. export YPL268W subunit from n
   YPL268W_subunit [nucleus] -> YPL268W_subunit [cytoplasm]

7903. Importing YPL271W into m
   YPL271W_peptide [cytoplasm] -> YPL271W_peptide [mitochondrion]

7904. export YPL271W subunit from m
   YPL271W_subunit [mitochondrion] -> YPL271W_subunit [cytoplasm]

7905. YPL274W_Post_translation_PSTA_sec_BIP_NEFS_complex
   15 H2O [cytoplasm] + 15 ATP [cytoplasm] + YPL274W_translocate_3 [cytoplasm] -> 15 H+ [cytoplasm] + 15 phosphate [cytoplasm] + 15 ADP [cytoplasm] + YPL274W [endoplasmic reticulum]

7906. YPL274W_M9_Survaliancecplx formation of misfoled protein_Yos9p_Hrd1p_Hrd3p
   8 Ubiquitin_for_Transfer [cytoplasm] + YPL274W_M9_misf_G5 [endoplasmic reticulum] -> 8 Ubiquitin [cytoplasm] + YPL274W_M9_misf_G6 [cytoplasm]

7907. YPL274W M9 ERAD sec Dsk2p Rad23p Png1p Uba1p complex
   YPL274W_M9_misf_G6 [cytoplasm] -> 4 N-acetyl-alpha-D-glucosamine 1-phosphate [cytoplasm] + 14 D-mannose [endoplasmic reticulum] + YPL274W_misfolding [cytoplasm]

7908. YPL274W_M8_COPII_common_ERGLA_Sec12p_Sar1p_Sec23p_Sec24p_Erv29p COPII formation
   YPL274W_M8_COP_coated [endoplasmic reticulum] -> YPL274W_M8_COP_coated [cytoplasm]

7909. YPL274W_M8_COPII_common_ERGLA_Ypt1p_Uso1p_bug1p_Bet3p_Bet5p_Trs20p_Trs23p_Trs31p_Trs33p COPII fusion
   H2O [cytoplasm] + GTP [cytoplasm] + YPL274W_M8_COP_coated [cytoplasm] -> H+ [cytoplasm] + phosphate [cytoplasm] + GDP [cytoplasm] + YPL274W_M8 [Golgi]

7910. YPL274W M8 GNG G4 mature LDSV Arf1p Sec3p Sec5p Sec6p Sec8p Sec10p Sec15p Exo70p Exo84p Sec4p Chc1p Clc1p
   H2O [cytoplasm] + GTP [cytoplasm] + YPL274W_M8_GNG_G4_mature [Golgi] -> H+ [cytoplasm] + phosphate [cytoplasm] + GDP [cytoplasm] + YPL274W_folding [cell envelope]

7911. r_1255_complex_formation
   YPL274W_folding [cell envelope] -> r_1255_complex [cytoplasm]

7912. r_1260_6_fwd_complex_formation
   YPL274W_folding [cell envelope] -> r_1260_6_fwd_complex [cytoplasm]

7913. r_1260_6_rvs_complex_formation
   YPL274W_folding [cell envelope] -> r_1260_6_rvs_complex [cytoplasm]

7914. Importing YPR001W into m
   YPR001W_peptide [cytoplasm] -> YPR001W_peptide [mitochondrion]

7915. export YPR001W subunit from m
   YPR001W_subunit [mitochondrion] -> YPR001W_subunit [cytoplasm]

7916. YPR003C_Post_translation_PSTA_sec_BIP_NEFS_complex
   19 H2O [cytoplasm] + 19 ATP [cytoplasm] + YPR003C_translocate_3 [cytoplasm] -> 19 H+ [cytoplasm] + 19 phosphate [cytoplasm] + 19 ADP [cytoplasm] + YPR003C [endoplasmic reticulum]

7917. YPR003C_ERADM_sec_Sbh1p_Sss1p_Ssh1p_Cdc48p_Ubx2p_Ufd1p_Npl4p_complex
   8 Ubiquitin_for_Transfer [cytoplasm] + YPR003C_misf_G5 [endoplasmic reticulum] -> 8 Ubiquitin [cytoplasm] + YPR003C_misf_G6 [cytoplasm]

7918. YPR003C_COPII_common_ERGLA_Sec12p_Sar1p_Sec23p_Sec24p_Erv29p COPII formation
   YPR003C_COP_coated [endoplasmic reticulum] -> YPR003C_COP_coated [cytoplasm]

7919. YPR003C_COPII_common_ERGLA_Ypt1p_Uso1p_bug1p_Bet3p_Bet5p_Trs20p_Trs23p_Trs31p_Trs33p COPII fusion
   H2O [cytoplasm] + GTP [cytoplasm] + YPR003C_COP_coated [cytoplasm] -> H+ [cytoplasm] + phosphate [cytoplasm] + GDP [cytoplasm] + YPR003C [Golgi]

7920. YPR003C mature GLER COPI formation Arf1p Gea1p Gea2p Rer1p Erd2p Cop1p Sec26p Sec27p Sec21p Ret2p Sec28p Ret3p
   2 H2O [cytoplasm] + 2 GTP [cytoplasm] + YPR003C_mature [Golgi] -> 2 H+ [cytoplasm] + 2 phosphate [cytoplasm] + 2 GDP [cytoplasm] + YPR003C_mature_COPI_G1 [cytoplasm]

7921. YPR003C mature GLER COPI uncoating and fission Rer1p Ret2p Cop1p Sec27p Sec21p Bet1p
   YPR003C_mature_COPI_G1 [cytoplasm] -> YPR003C_mature [endoplasmic reticulum]

7922. YPR003C_mature_GLER3_final demand
   YPR003C_mature [endoplasmic reticulum] -> YPR003C_folding [endoplasmic reticulum membrane]

7923. r_4329_fwd_complex_formation
   YPR003C_folding [endoplasmic reticulum membrane] -> r_4329_fwd_complex [cytoplasm]

7924. r_4329_rvs_complex_formation
   YPR003C_folding [endoplasmic reticulum membrane] -> r_4329_rvs_complex [cytoplasm]

7925. Importing YPR006C into m
   YPR006C_peptide [cytoplasm] -> YPR006C_peptide [mitochondrion]

7926. export YPR006C subunit from m
   YPR006C_subunit [mitochondrion] -> YPR006C_subunit [cytoplasm]

7927. Importing YPR011C into m
   YPR011C_peptide [cytoplasm] -> YPR011C_peptide [mitochondrion]

7928. export YPR011C subunit from m
   YPR011C_subunit [mitochondrion] -> YPR011C_subunit [cytoplasm]

7929. Importing YPR020W into m
   YPR020W_peptide [cytoplasm] -> YPR020W_peptide [mitochondrion]

7930. export YPR020W subunit from m
   YPR020W_subunit [mitochondrion] -> YPR020W_subunit [cytoplasm]

7931. Importing YPR021C into m
   YPR021C_peptide [cytoplasm] -> YPR021C_peptide [mitochondrion]

7932. export YPR021C subunit from m
   YPR021C_subunit [mitochondrion] -> YPR021C_subunit [cytoplasm]

7933. YPR026W Signal peptidase
   H2O [cytoplasm] + YPR026W_translocate_3 [cytoplasm] -> YPR026W [endoplasmic reticulum] + YPR026W_sp [endoplasmic reticulum]

7934. YPR026W_export sp to cytosol
   YPR026W_sp [endoplasmic reticulum] -> YPR026W_sp [cytoplasm]

7935. YPR026W_M9_Survaliancecplx formation of misfoled protein_Yos9p_Hrd1p_Hrd3p
   8 Ubiquitin_for_Transfer [cytoplasm] + YPR026W_M9_misf_G5 [endoplasmic reticulum] -> 8 Ubiquitin [cytoplasm] + YPR026W_M9_misf_G6 [cytoplasm]

7936. YPR026W M9 ERAD sec Dsk2p Rad23p Png1p Uba1p complex
   YPR026W_M9_misf_G6 [cytoplasm] -> 56 N-acetyl-alpha-D-glucosamine 1-phosphate [cytoplasm] + 196 D-mannose [endoplasmic reticulum] + YPR026W_misfolding [cytoplasm]

7937. YPR026W_M8_COPII_common_ERGLA_Sec12p_Sar1p_Sec23p_Sec24p_Erv29p COPII formation
   YPR026W_M8_COP_coated [endoplasmic reticulum] -> YPR026W_M8_COP_coated [cytoplasm]

7938. YPR026W_M8_COPII_common_ERGLA_Ypt1p_Uso1p_bug1p_Bet3p_Bet5p_Trs20p_Trs23p_Trs31p_Trs33p COPII fusion
   H2O [cytoplasm] + GTP [cytoplasm] + YPR026W_M8_COP_coated [cytoplasm] -> H+ [cytoplasm] + phosphate [cytoplasm] + GDP [cytoplasm] + YPR026W_M8 [Golgi]

7939. YPR026W M8 GNG G4 mature LDSV Arf1p Sec3p Sec5p Sec6p Sec8p Sec10p Sec15p Exo70p Exo84p Sec4p Chc1p Clc1p
   H2O [cytoplasm] + GTP [cytoplasm] + YPR026W_M8_GNG_G4_mature [Golgi] -> H+ [cytoplasm] + phosphate [cytoplasm] + GDP [cytoplasm] + YPR026W_folding [cell envelope]

7940. r_0193_1_complex_formation
   YPR026W_folding [cell envelope] -> r_0193_1_complex [cytoplasm]

7941. YPR036W_Post_translation_PSTA_sec_BIP_NEFS_complex
   12 H2O [cytoplasm] + 12 ATP [cytoplasm] + YPR036W_translocate_3 [cytoplasm] -> 12 H+ [cytoplasm] + 12 phosphate [cytoplasm] + 12 ADP [cytoplasm] + YPR036W [endoplasmic reticulum]

7942. YPR036W_Survaliancecplx formation of misfoled protein_Yos9p_Hrd1p_Hrd3p
   8 Ubiquitin_for_Transfer [cytoplasm] + YPR036W_misf_G5 [endoplasmic reticulum] -> 8 Ubiquitin [cytoplasm] + YPR036W_misf_G6 [cytoplasm]

7943. YPR036W_COPII_common_ERGLA_Sec12p_Sar1p_Sec23p_Sec24p_Erv29p COPII formation
   YPR036W_COP_coated [endoplasmic reticulum] -> YPR036W_COP_coated [cytoplasm]

7944. YPR036W_COPII_common_ERGLA_Ypt1p_Uso1p_bug1p_Bet3p_Bet5p_Trs20p_Trs23p_Trs31p_Trs33p COPII fusion
   H2O [cytoplasm] + GTP [cytoplasm] + YPR036W_COP_coated [cytoplasm] -> H+ [cytoplasm] + phosphate [cytoplasm] + GDP [cytoplasm] + YPR036W [Golgi]

7945. YPR036W_mature_Direct vacuol transit pathway_Apl6p_Aps3p_Apm3p_Apl5p_Vam3p_Clc1p_Chc1p_Arf1p_Swa2p_Vps1p
   4 H2O [cytoplasm] + 4 GTP [cytoplasm] + YPR036W_mature [Golgi] -> 4 H+ [cytoplasm] + 4 phosphate [cytoplasm] + 4 GDP [cytoplasm] + YPR036W_folding [vacuolar membrane]

7946. Importing YPR047W into m
   YPR047W_peptide [cytoplasm] -> YPR047W_peptide [mitochondrion]

7947. export YPR047W subunit from m
   YPR047W_subunit [mitochondrion] -> YPR047W_subunit [cytoplasm]

7948. Importing YPR058W into m
   YPR058W_peptide [cytoplasm] -> YPR058W_peptide [mitochondrion]

7949. export YPR058W subunit from m
   YPR058W_subunit [mitochondrion] -> YPR058W_subunit [cytoplasm]

7950. Importing YPR060C into n
   YPR060C_peptide [cytoplasm] -> YPR060C_peptide [nucleus]

7951. export YPR060C subunit from n
   YPR060C_subunit [nucleus] -> YPR060C_subunit [cytoplasm]

7952. Importing YPR062W into n
   YPR062W_peptide [cytoplasm] -> YPR062W_peptide [nucleus]

7953. export YPR062W subunit from n
   YPR062W_subunit [nucleus] -> YPR062W_subunit [cytoplasm]

7954. Importing YPR069C into n
   YPR069C_peptide [cytoplasm] -> YPR069C_peptide [nucleus]

7955. export YPR069C subunit from n
   YPR069C_subunit [nucleus] -> YPR069C_subunit [cytoplasm]

7956. Importing YPR113W into m
   YPR113W_peptide [cytoplasm] -> YPR113W_peptide [mitochondrion]

7957. export YPR113W subunit from m
   YPR113W_subunit [mitochondrion] -> YPR113W_subunit [cytoplasm]

7958. YPR121W Signal peptidase
   H2O [cytoplasm] + YPR121W_translocate_3 [cytoplasm] -> YPR121W [endoplasmic reticulum] + YPR121W_sp [endoplasmic reticulum]

7959. YPR121W_export sp to cytosol
   YPR121W_sp [endoplasmic reticulum] -> YPR121W_sp [cytoplasm]

7960. YPR121W_Survaliancecplx formation of misfoled protein_Yos9p_Hrd1p_Hrd3p
   8 Ubiquitin_for_Transfer [cytoplasm] + YPR121W_misf_G5 [endoplasmic reticulum] -> 8 Ubiquitin [cytoplasm] + YPR121W_misf_G6 [cytoplasm]

7961. YPR121W_COPII_common_ERGLA_Sec12p_Sar1p_Sec23p_Sec24p_Erv29p COPII formation
   YPR121W_COP_coated [endoplasmic reticulum] -> YPR121W_COP_coated [cytoplasm]

7962. YPR121W_COPII_common_ERGLA_Ypt1p_Uso1p_bug1p_Bet3p_Bet5p_Trs20p_Trs23p_Trs31p_Trs33p COPII fusion
   H2O [cytoplasm] + GTP [cytoplasm] + YPR121W_COP_coated [cytoplasm] -> H+ [cytoplasm] + phosphate [cytoplasm] + GDP [cytoplasm] + YPR121W [Golgi]

7963. YPR121W mature HDSVI Arf1p Pep12p Swa2p Chc1p Clc1p Apl4p Apl2p Apm1p Aps1p
   H2O [cytoplasm] + GTP [cytoplasm] + YPR121W_mature [Golgi] -> H+ [cytoplasm] + phosphate [cytoplasm] + GDP [cytoplasm] + YPR121W_mature [cell envelope]

7964. YPR121W mature HDSVII Vps1p Chc1p Clc1p
   H2O [cytoplasm] + GTP [cytoplasm] + YPR121W_mature [cell envelope] -> H+ [cytoplasm] + phosphate [cytoplasm] + GDP [cytoplasm] + YPR121W_folding [extracellular]

7965. r_0561_3_complex_formation
   YPR121W_folding [extracellular] -> r_0561_3_complex [cytoplasm]

7966. r_0903_3_complex_formation
   YPR121W_folding [extracellular] -> r_0903_3_complex [cytoplasm]

7967. YPR138C Signal peptidase
   H2O [cytoplasm] + YPR138C_translocate_3 [cytoplasm] -> YPR138C [endoplasmic reticulum] + YPR138C_sp [endoplasmic reticulum]

7968. YPR138C_export sp to cytosol
   YPR138C_sp [endoplasmic reticulum] -> YPR138C_sp [cytoplasm]

7969. YPR138C_Survaliancecplx formation of misfoled protein_Yos9p_Hrd1p_Hrd3p
   8 Ubiquitin_for_Transfer [cytoplasm] + YPR138C_misf_G5 [endoplasmic reticulum] -> 8 Ubiquitin [cytoplasm] + YPR138C_misf_G6 [cytoplasm]

7970. YPR138C_COPII_common_ERGLA_Sec12p_Sar1p_Sec23p_Sec24p_Erv29p COPII formation
   YPR138C_COP_coated [endoplasmic reticulum] -> YPR138C_COP_coated [cytoplasm]

7971. YPR138C_COPII_common_ERGLA_Ypt1p_Uso1p_bug1p_Bet3p_Bet5p_Trs20p_Trs23p_Trs31p_Trs33p COPII fusion
   H2O [cytoplasm] + GTP [cytoplasm] + YPR138C_COP_coated [cytoplasm] -> H+ [cytoplasm] + phosphate [cytoplasm] + GDP [cytoplasm] + YPR138C [Golgi]

7972. YPR138C mature LDSV Arf1p Sec3p Sec5p Sec6p Sec8p Sec10p Sec15p Exo70p Exo84p Sec4p Chc1p Clc1p
   H2O [cytoplasm] + GTP [cytoplasm] + YPR138C_mature [Golgi] -> H+ [cytoplasm] + phosphate [cytoplasm] + GDP [cytoplasm] + YPR138C_folding [cell envelope]

7973. r_1115_4_fwd_complex_formation
   YPR138C_folding [cell envelope] -> r_1115_4_fwd_complex [cytoplasm]

7974. r_1115_4_rvs_complex_formation
   YPR138C_folding [cell envelope] -> r_1115_4_rvs_complex [cytoplasm]

7975. YPR139C Signal peptidase
   H2O [cytoplasm] + YPR139C_translocate_3 [cytoplasm] -> YPR139C [endoplasmic reticulum] + YPR139C_sp [endoplasmic reticulum]

7976. YPR139C_export sp to cytosol
   YPR139C_sp [endoplasmic reticulum] -> YPR139C_sp [cytoplasm]

7977. YPR139C_M9_Survaliancecplx formation of misfoled protein_Yos9p_Hrd1p_Hrd3p
   8 Ubiquitin_for_Transfer [cytoplasm] + YPR139C_M9_misf_G5 [endoplasmic reticulum] -> 8 Ubiquitin [cytoplasm] + YPR139C_M9_misf_G6 [cytoplasm]

7978. YPR139C M9 ERAD sec Dsk2p Rad23p Png1p Uba1p complex
   YPR139C_M9_misf_G6 [cytoplasm] -> 2 N-acetyl-alpha-D-glucosamine 1-phosphate [cytoplasm] + 7 D-mannose [endoplasmic reticulum] + YPR139C_misfolding [cytoplasm]

7979. YPR139C_M8_COPII_common_ERGLA_Sec12p_Sar1p_Sec23p_Sec24p_Erv29p COPII formation
   YPR139C_M8_COP_coated [endoplasmic reticulum] -> YPR139C_M8_COP_coated [cytoplasm]

7980. YPR139C_M8_COPII_common_ERGLA_Ypt1p_Uso1p_bug1p_Bet3p_Bet5p_Trs20p_Trs23p_Trs31p_Trs33p COPII fusion
   H2O [cytoplasm] + GTP [cytoplasm] + YPR139C_M8_COP_coated [cytoplasm] -> H+ [cytoplasm] + phosphate [cytoplasm] + GDP [cytoplasm] + YPR139C_M8 [Golgi]

7981. YPR139C M8 GNG G4 mature transportFromGolgiToOthercompartment
   YPR139C_M8_GNG_G4_mature [Golgi] -> YPR139C_folding [cytoplasm]

7982. Importing YPR140W into m
   YPR140W_peptide [cytoplasm] -> YPR140W_peptide [mitochondrion]

7983. export YPR140W subunit from m
   YPR140W_subunit [mitochondrion] -> YPR140W_subunit [cytoplasm]

7984. YPR156C_Post_translation_PSTA_sec_BIP_NEFS_complex
   16 H2O [cytoplasm] + 16 ATP [cytoplasm] + YPR156C_translocate_3 [cytoplasm] -> 16 H+ [cytoplasm] + 16 phosphate [cytoplasm] + 16 ADP [cytoplasm] + YPR156C [endoplasmic reticulum]

7985. YPR156C_Survaliancecplx formation of misfoled protein_Yos9p_Hrd1p_Hrd3p
   8 Ubiquitin_for_Transfer [cytoplasm] + YPR156C_misf_G5 [endoplasmic reticulum] -> 8 Ubiquitin [cytoplasm] + YPR156C_misf_G6 [cytoplasm]

7986. YPR156C_COPII_common_ERGLA_Sec12p_Sar1p_Sec23p_Sec24p_Erv29p COPII formation
   YPR156C_COP_coated [endoplasmic reticulum] -> YPR156C_COP_coated [cytoplasm]

7987. YPR156C_COPII_common_ERGLA_Ypt1p_Uso1p_bug1p_Bet3p_Bet5p_Trs20p_Trs23p_Trs31p_Trs33p COPII fusion
   H2O [cytoplasm] + GTP [cytoplasm] + YPR156C_COP_coated [cytoplasm] -> H+ [cytoplasm] + phosphate [cytoplasm] + GDP [cytoplasm] + YPR156C [Golgi]

7988. YPR156C mature LDSV Arf1p Sec3p Sec5p Sec6p Sec8p Sec10p Sec15p Exo70p Exo84p Sec4p Chc1p Clc1p
   H2O [cytoplasm] + GTP [cytoplasm] + YPR156C_mature [Golgi] -> H+ [cytoplasm] + phosphate [cytoplasm] + GDP [cytoplasm] + YPR156C_folding [cell envelope]

7989. r_1262_4_fwd_complex_formation
   YPR156C_folding [cell envelope] -> r_1262_4_fwd_complex [cytoplasm]

7990. r_1262_4_rvs_complex_formation
   YPR156C_folding [cell envelope] -> r_1262_4_rvs_complex [cytoplasm]

7991. r_1263_4_fwd_complex_formation
   YPR156C_folding [cell envelope] -> r_1263_4_fwd_complex [cytoplasm]

7992. r_1263_4_rvs_complex_formation
   YPR156C_folding [cell envelope] -> r_1263_4_rvs_complex [cytoplasm]

7993. YPR159W Signal peptidase
   H2O [cytoplasm] + YPR159W_translocate_3 [cytoplasm] -> YPR159W [endoplasmic reticulum] + YPR159W_sp [endoplasmic reticulum]

7994. YPR159W_export sp to cytosol
   YPR159W_sp [endoplasmic reticulum] -> YPR159W_sp [cytoplasm]

7995. YPR159W_M9_Survaliancecplx formation of misfoled protein_Yos9p_Hrd1p_Hrd3p
   8 Ubiquitin_for_Transfer [cytoplasm] + YPR159W_M9_misf_G5 [endoplasmic reticulum] -> 8 Ubiquitin [cytoplasm] + YPR159W_M9_misf_G6 [cytoplasm]

7996. YPR159W M9 ERAD sec Dsk2p Rad23p Png1p Uba1p complex
   YPR159W_M9_misf_G6 [cytoplasm] -> 10 N-acetyl-alpha-D-glucosamine 1-phosphate [cytoplasm] + 35 D-mannose [endoplasmic reticulum] + YPR159W_misfolding [cytoplasm]

7997. YPR159W_M8_COPII_common_ERGLA_Sec12p_Sar1p_Sec23p_Sec24p_Erv29p COPII formation
   YPR159W_M8_COP_coated [endoplasmic reticulum] -> YPR159W_M8_COP_coated [cytoplasm]

7998. YPR159W_M8_COPII_common_ERGLA_Ypt1p_Uso1p_bug1p_Bet3p_Bet5p_Trs20p_Trs23p_Trs31p_Trs33p COPII fusion
   H2O [cytoplasm] + GTP [cytoplasm] + YPR159W_M8_COP_coated [cytoplasm] -> H+ [cytoplasm] + phosphate [cytoplasm] + GDP [cytoplasm] + YPR159W_M8 [Golgi]

7999. YPR159W M8 GNG G4 mature LDSV Arf1p Sec3p Sec5p Sec6p Sec8p Sec10p Sec15p Exo70p Exo84p Sec4p Chc1p Clc1p
   H2O [cytoplasm] + GTP [cytoplasm] + YPR159W_M8_GNG_G4_mature [Golgi] -> H+ [cytoplasm] + phosphate [cytoplasm] + GDP [cytoplasm] + YPR159W_folding [cell envelope]

8000. r_0006_2_complex_formation
   YPR159W_folding [cell envelope] -> r_0006_2_complex [cytoplasm]

8001. YPR183W_Post_translation_PSTA_sec_BIP_NEFS_complex
   7 H2O [cytoplasm] + 7 ATP [cytoplasm] + YPR183W_translocate_3 [cytoplasm] -> 7 H+ [cytoplasm] + 7 phosphate [cytoplasm] + 7 ADP [cytoplasm] + YPR183W [endoplasmic reticulum]

8002. YPR183W_ERADM_sec_Sbh1p_Sss1p_Ssh1p_Cdc48p_Ubx2p_Ufd1p_Npl4p_complex
   8 Ubiquitin_for_Transfer [cytoplasm] + YPR183W_misf_G5 [endoplasmic reticulum] -> 8 Ubiquitin [cytoplasm] + YPR183W_misf_G6 [cytoplasm]

8003. YPR183W_COPII_common_ERGLA_Sec12p_Sar1p_Sec23p_Sec24p_Erv29p COPII formation
   YPR183W_COP_coated [endoplasmic reticulum] -> YPR183W_COP_coated [cytoplasm]

8004. YPR183W_COPII_common_ERGLA_Ypt1p_Uso1p_bug1p_Bet3p_Bet5p_Trs20p_Trs23p_Trs31p_Trs33p COPII fusion
   H2O [cytoplasm] + GTP [cytoplasm] + YPR183W_COP_coated [cytoplasm] -> H+ [cytoplasm] + phosphate [cytoplasm] + GDP [cytoplasm] + YPR183W [Golgi]

8005. YPR183W mature GLER COPI formation Arf1p Gea1p Gea2p Rer1p Erd2p Cop1p Sec26p Sec27p Sec21p Ret2p Sec28p Ret3p
   2 H2O [cytoplasm] + 2 GTP [cytoplasm] + YPR183W_mature [Golgi] -> 2 H+ [cytoplasm] + 2 phosphate [cytoplasm] + 2 GDP [cytoplasm] + YPR183W_mature_COPI_G1 [cytoplasm]

8006. YPR183W mature GLER COPI uncoating and fission Rer1p Ret2p Cop1p Sec27p Sec21p Bet1p
   YPR183W_mature_COPI_G1 [cytoplasm] -> YPR183W_mature [endoplasmic reticulum]

8007. YPR183W_mature_GLER3_final demand
   YPR183W_mature [endoplasmic reticulum] -> YPR183W_folding [endoplasmic reticulum membrane]

8008. r_0361_complex_formation
   YPR183W_folding [endoplasmic reticulum membrane] -> r_0361_complex [cytoplasm]

8009. Importing YPR191W into m
   YPR191W_peptide [cytoplasm] -> YPR191W_peptide [mitochondrion]

8010. export YPR191W subunit from m
   YPR191W_subunit [mitochondrion] -> YPR191W_subunit [cytoplasm]

8011. YPR192W_Post_translation_PSTA_sec_BIP_NEFS_complex
   8 H2O [cytoplasm] + 8 ATP [cytoplasm] + YPR192W_translocate_3 [cytoplasm] -> 8 H+ [cytoplasm] + 8 phosphate [cytoplasm] + 8 ADP [cytoplasm] + YPR192W [endoplasmic reticulum]

8012. YPR192W_ERADM_sec_Sbh1p_Sss1p_Ssh1p_Cdc48p_Ubx2p_Ufd1p_Npl4p_complex
   8 Ubiquitin_for_Transfer [cytoplasm] + YPR192W_misf_G5 [endoplasmic reticulum] -> 8 Ubiquitin [cytoplasm] + YPR192W_misf_G6 [cytoplasm]

8013. YPR192W_COPII_common_ERGLA_Sec12p_Sar1p_Sec23p_Sec24p_Erv29p COPII formation
   YPR192W_COP_coated [endoplasmic reticulum] -> YPR192W_COP_coated [cytoplasm]

8014. YPR192W_COPII_common_ERGLA_Ypt1p_Uso1p_bug1p_Bet3p_Bet5p_Trs20p_Trs23p_Trs31p_Trs33p COPII fusion
   H2O [cytoplasm] + GTP [cytoplasm] + YPR192W_COP_coated [cytoplasm] -> H+ [cytoplasm] + phosphate [cytoplasm] + GDP [cytoplasm] + YPR192W [Golgi]

8015. YPR192W mature GLER COPI formation Arf1p Gea1p Gea2p Rer1p Erd2p Cop1p Sec26p Sec27p Sec21p Ret2p Sec28p Ret3p
   2 H2O [cytoplasm] + 2 GTP [cytoplasm] + YPR192W_mature [Golgi] -> 2 H+ [cytoplasm] + 2 phosphate [cytoplasm] + 2 GDP [cytoplasm] + YPR192W_mature_COPI_G1 [cytoplasm]

8016. YPR192W mature GLER COPI uncoating and fission Rer1p Ret2p Cop1p Sec27p Sec21p Bet1p
   YPR192W_mature_COPI_G1 [cytoplasm] -> YPR192W_mature [endoplasmic reticulum]

8017. YPR192W_mature_GLER3_final demand
   YPR192W_mature [endoplasmic reticulum] -> YPR192W_folding [endoplasmic reticulum membrane]

8018. r_1277_2_fwd_complex_formation
   YPR192W_folding [endoplasmic reticulum membrane] -> r_1277_2_fwd_complex [cytoplasm]

8019. r_1277_2_rvs_complex_formation
   YPR192W_folding [endoplasmic reticulum membrane] -> r_1277_2_rvs_complex [cytoplasm]

8020. r_2094_2_fwd_complex_formation
   YPR192W_folding [endoplasmic reticulum membrane] -> r_2094_2_fwd_complex [cytoplasm]

8021. r_2094_2_rvs_complex_formation
   YPR192W_folding [endoplasmic reticulum membrane] -> r_2094_2_rvs_complex [cytoplasm]

8022. r_3526_2_fwd_complex_formation
   YPR192W_folding [endoplasmic reticulum membrane] -> r_3526_2_fwd_complex [cytoplasm]

8023. r_3526_2_rvs_complex_formation
   YPR192W_folding [endoplasmic reticulum membrane] -> r_3526_2_rvs_complex [cytoplasm]

8024. r_3604_3_fwd_complex_formation
   YPR192W_folding [endoplasmic reticulum membrane] -> r_3604_3_fwd_complex [cytoplasm]

8025. r_3604_3_rvs_complex_formation
   YPR192W_folding [endoplasmic reticulum membrane] -> r_3604_3_rvs_complex [cytoplasm]

8026. sec_SRPC_complex_formation
   YDL092W_folding [nucleus] + YKL122C_folding [nucleus] + YPR088C_folding [cytoplasm] + YML105C_folding [cytoplasm] + YPL243W_folding [nucleus] + YPL210C_folding [endoplasmic reticulum] -> sec_SRPC_complex [endoplasmic reticulum membrane]

8027. sec_Dsk2p_Rad23p_Png1p_Uba1p_complex_formation
   4 YMR276W_folding [nucleus] + YEL037C_folding [cytoplasm] + YPL096W_folding [cytoplasm] + 2 YKL210W_folding [cytoplasm] -> sec_Dsk2p_Rad23p_Png1p_Uba1p_complex [cytoplasm]

8028. sec_Dsk2p_Rad23p_Uba1p_complex_formation
   4 YMR276W_folding [nucleus] + YEL037C_folding [cytoplasm] + 2 YKL210W_folding [cytoplasm] -> sec_Dsk2p_Rad23p_Uba1p_complex [cytoplasm]

8029. YAL007C Signal peptidase
   H2O [cytoplasm] + YAL007C_translocate_3 [cytoplasm] -> YAL007C [endoplasmic reticulum] + YAL007C_sp [endoplasmic reticulum]

8030. YAL007C_export sp to cytosol
   YAL007C_sp [endoplasmic reticulum] -> YAL007C_sp [cytoplasm]

8031. YAL007C_ERADM_sec_Sbh1p_Sss1p_Ssh1p_Cdc48p_Ubx2p_Ufd1p_Npl4p_complex
   8 Ubiquitin_for_Transfer [cytoplasm] + YAL007C_misf_G5 [endoplasmic reticulum] -> 8 Ubiquitin [cytoplasm] + YAL007C_misf_G6 [cytoplasm]

8032. YAL007C_COPII_common_ERGLA_Sec12p_Sar1p_Sec23p_Sec24p_Erv29p COPII formation
   YAL007C_COP_coated [endoplasmic reticulum] -> YAL007C_COP_coated [cytoplasm]

8033. YAL007C_COPII_common_ERGLA_Ypt1p_Uso1p_bug1p_Bet3p_Bet5p_Trs20p_Trs23p_Trs31p_Trs33p COPII fusion
   H2O [cytoplasm] + GTP [cytoplasm] + YAL007C_COP_coated [cytoplasm] -> H+ [cytoplasm] + phosphate [cytoplasm] + GDP [cytoplasm] + YAL007C [Golgi]

8034. YAL007C mature GLER COPI formation Arf1p Gea1p Gea2p Rer1p Erd2p Cop1p Sec26p Sec27p Sec21p Ret2p Sec28p Ret3p
   2 H2O [cytoplasm] + 2 GTP [cytoplasm] + YAL007C_mature [Golgi] -> 2 H+ [cytoplasm] + 2 phosphate [cytoplasm] + 2 GDP [cytoplasm] + YAL007C_mature_COPI_G1 [cytoplasm]

8035. YAL007C mature GLER COPI uncoating and fission Rer1p Ret2p Cop1p Sec27p Sec21p Bet1p
   YAL007C_mature_COPI_G1 [cytoplasm] -> YAL007C_mature [endoplasmic reticulum]

8036. YAL007C_mature_GLER3_final demand
   YAL007C_mature [endoplasmic reticulum] -> YAL007C_folding [endoplasmic reticulum membrane]

8037. YAR002C_A Signal peptidase
   H2O [cytoplasm] + YAR002C_A_translocate_3 [cytoplasm] -> YAR002C_A [endoplasmic reticulum] + YAR002C_A_sp [endoplasmic reticulum]

8038. YAR002C_A_export sp to cytosol
   YAR002C_A_sp [endoplasmic reticulum] -> YAR002C_A_sp [cytoplasm]

8039. YAR002C_A_ERADM_sec_Sbh1p_Sss1p_Ssh1p_Cdc48p_Ubx2p_Ufd1p_Npl4p_complex
   8 Ubiquitin_for_Transfer [cytoplasm] + YAR002C_A_misf_G5 [endoplasmic reticulum] -> 8 Ubiquitin [cytoplasm] + YAR002C_A_misf_G6 [cytoplasm]

8040. YAR002C_A_COPII_common_ERGLA_Sec12p_Sar1p_Sec23p_Sec24p_Erv29p COPII formation
   YAR002C_A_COP_coated [endoplasmic reticulum] -> YAR002C_A_COP_coated [cytoplasm]

8041. YAR002C_A_COPII_common_ERGLA_Ypt1p_Uso1p_bug1p_Bet3p_Bet5p_Trs20p_Trs23p_Trs31p_Trs33p COPII fusion
   H2O [cytoplasm] + GTP [cytoplasm] + YAR002C_A_COP_coated [cytoplasm] -> H+ [cytoplasm] + phosphate [cytoplasm] + GDP [cytoplasm] + YAR002C_A [Golgi]

8042. YAR002C A mature GLER COPI formation Arf1p Gea1p Gea2p Rer1p Erd2p Cop1p Sec26p Sec27p Sec21p Ret2p Sec28p Ret3p
   2 H2O [cytoplasm] + 2 GTP [cytoplasm] + YAR002C_A_mature [Golgi] -> 2 H+ [cytoplasm] + 2 phosphate [cytoplasm] + 2 GDP [cytoplasm] + YAR002C_A_mature_COPI_G1 [cytoplasm]

8043. YAR002C A mature GLER COPI uncoating and fission Rer1p Ret2p Cop1p Sec27p Sec21p Bet1p
   YAR002C_A_mature_COPI_G1 [cytoplasm] -> YAR002C_A_mature [endoplasmic reticulum]

8044. YAR002C_A_mature_GLER3_final demand
   YAR002C_A_mature [endoplasmic reticulum] -> YAR002C_A_folding [endoplasmic reticulum membrane]

8045. YBL040C_Post_translation_PSTA_sec_BIP_NEFS_complex
   6 H2O [cytoplasm] + 6 ATP [cytoplasm] + YBL040C_translocate_3 [cytoplasm] -> 6 H+ [cytoplasm] + 6 phosphate [cytoplasm] + 6 ADP [cytoplasm] + YBL040C [endoplasmic reticulum]

8046. YBL040C_ERADM_sec_Sbh1p_Sss1p_Ssh1p_Cdc48p_Ubx2p_Ufd1p_Npl4p_complex
   8 Ubiquitin_for_Transfer [cytoplasm] + YBL040C_misf_G5 [endoplasmic reticulum] -> 8 Ubiquitin [cytoplasm] + YBL040C_misf_G6 [cytoplasm]

8047. YBL040C_COPII_common_ERGLA_Sec12p_Sar1p_Sec23p_Sec24p_Erv29p COPII formation
   YBL040C_COP_coated [endoplasmic reticulum] -> YBL040C_COP_coated [cytoplasm]

8048. YBL040C_COPII_common_ERGLA_Ypt1p_Uso1p_bug1p_Bet3p_Bet5p_Trs20p_Trs23p_Trs31p_Trs33p COPII fusion
   H2O [cytoplasm] + GTP [cytoplasm] + YBL040C_COP_coated [cytoplasm] -> H+ [cytoplasm] + phosphate [cytoplasm] + GDP [cytoplasm] + YBL040C [Golgi]

8049. YBL040C mature GLER COPI formation Arf1p Gea1p Gea2p Rer1p Erd2p Cop1p Sec26p Sec27p Sec21p Ret2p Sec28p Ret3p
   2 H2O [cytoplasm] + 2 GTP [cytoplasm] + YBL040C_mature [Golgi] -> 2 H+ [cytoplasm] + 2 phosphate [cytoplasm] + 2 GDP [cytoplasm] + YBL040C_mature_COPI_G1 [cytoplasm]

8050. YBL040C mature GLER COPI uncoating and fission Rer1p Ret2p Cop1p Sec27p Sec21p Bet1p
   YBL040C_mature_COPI_G1 [cytoplasm] -> YBL040C_mature [endoplasmic reticulum]

8051. YBL040C_mature_GLER3_final demand
   YBL040C_mature [endoplasmic reticulum] -> YBL040C_folding [endoplasmic reticulum membrane]

8052. YBL050W_Post_translation_PSTA_sec_BIP_NEFS_complex
   7 H2O [cytoplasm] + 7 ATP [cytoplasm] + YBL050W_translocate_3 [cytoplasm] -> 7 H+ [cytoplasm] + 7 phosphate [cytoplasm] + 7 ADP [cytoplasm] + YBL050W [endoplasmic reticulum]

8053. YBL050W_Survaliancecplx formation of misfoled protein_Yos9p_Hrd1p_Hrd3p
   8 Ubiquitin_for_Transfer [cytoplasm] + YBL050W_misf_G5 [endoplasmic reticulum] -> 8 Ubiquitin [cytoplasm] + YBL050W_misf_G6 [cytoplasm]

8054. YBL050W_COPII_common_ERGLA_Sec12p_Sar1p_Sec23p_Sec24p_Erv29p COPII formation
   YBL050W_COP_coated [endoplasmic reticulum] -> YBL050W_COP_coated [cytoplasm]

8055. YBL050W_COPII_common_ERGLA_Ypt1p_Uso1p_bug1p_Bet3p_Bet5p_Trs20p_Trs23p_Trs31p_Trs33p COPII fusion
   H2O [cytoplasm] + GTP [cytoplasm] + YBL050W_COP_coated [cytoplasm] -> H+ [cytoplasm] + phosphate [cytoplasm] + GDP [cytoplasm] + YBL050W [Golgi]

8056. YBL050W mature CPYI Gga1p Gga2p Arf1p Apl4p Apl2p Apm1p Aps1p Chc1p Clc1p Pep12p Vps45p Vps5p Swa2p
   4 H2O [cytoplasm] + 4 GTP [cytoplasm] + YBL050W_mature [Golgi] -> 4 H+ [cytoplasm] + 4 phosphate [cytoplasm] + 4 GDP [cytoplasm] + YBL050W_mature_CPY_G1 [vacuole]

8057. YBL050W mature CPYII Vps4p Vps27p Apl6p Aps3p Apm3p Apl5p Vam3p
   H2O [cytoplasm] + ATP [cytoplasm] + YBL050W_mature_CPY_G1 [vacuole] -> H+ [cytoplasm] + phosphate [cytoplasm] + ADP [cytoplasm] + YBL050W_folding [vacuole]

8058. sec_Sec13p_Sec31p_Sec16p_Sed4p_Sec5p_Sec17p_complex_formation
   2 YLR208W_folding [cytoplasm] + 2 YDL195W_folding [cytoplasm] + 2 YPL085W_folding [endoplasmic reticulum membrane] + YCR067C_folding [endoplasmic reticulum membrane] + YDR166C_folding [cytoplasm] + YBL050W_folding [vacuole] -> sec_Sec13p_Sec31p_Sec16p_Sed4p_Sec5p_Sec17p_complex [endoplasmic reticulum membrane]

8059. YBR015C Signal peptidase
   H2O [cytoplasm] + YBR015C_translocate_3 [cytoplasm] -> YBR015C [endoplasmic reticulum] + YBR015C_sp [endoplasmic reticulum]

8060. YBR015C_export sp to cytosol
   YBR015C_sp [endoplasmic reticulum] -> YBR015C_sp [cytoplasm]

8061. YBR015C_M9_Survaliancecplx formation of misfoled protein_Yos9p_Hrd1p_Hrd3p
   8 Ubiquitin_for_Transfer [cytoplasm] + YBR015C_M9_misf_G5 [endoplasmic reticulum] -> 8 Ubiquitin [cytoplasm] + YBR015C_M9_misf_G6 [cytoplasm]

8062. YBR015C M9 ERAD sec Dsk2p Rad23p Png1p Uba1p complex
   YBR015C_M9_misf_G6 [cytoplasm] -> 6 N-acetyl-alpha-D-glucosamine 1-phosphate [cytoplasm] + 21 D-mannose [endoplasmic reticulum] + YBR015C_misfolding [cytoplasm]

8063. YBR015C_M8_COPII_common_ERGLA_Sec12p_Sar1p_Sec23p_Sec24p_Erv29p COPII formation
   YBR015C_M8_COP_coated [endoplasmic reticulum] -> YBR015C_M8_COP_coated [cytoplasm]

8064. YBR015C_M8_COPII_common_ERGLA_Ypt1p_Uso1p_bug1p_Bet3p_Bet5p_Trs20p_Trs23p_Trs31p_Trs33p COPII fusion
   H2O [cytoplasm] + GTP [cytoplasm] + YBR015C_M8_COP_coated [cytoplasm] -> H+ [cytoplasm] + phosphate [cytoplasm] + GDP [cytoplasm] + YBR015C_M8 [Golgi]

8065. YBR015C M8 GNG G4 mature transportFromGolgiToOthercompartment
   YBR015C_M8_GNG_G4_mature [Golgi] -> YBR015C_folding [Golgi membrane]

8066. sec_Mnn1p_Mnn2p_Mnn5p_complex_formation
   YER001W_folding [Golgi membrane] + YBR015C_folding [Golgi membrane] + YJL186W_folding [Golgi] -> sec_Mnn1p_Mnn2p_Mnn5p_complex [Golgi membrane]

8067. YBR170C_Post_translation_PSTA_sec_BIP_NEFS_complex
   15 H2O [cytoplasm] + 15 ATP [cytoplasm] + YBR170C_translocate_3 [cytoplasm] -> 15 H+ [cytoplasm] + 15 phosphate [cytoplasm] + 15 ADP [cytoplasm] + YBR170C [endoplasmic reticulum]

8068. YBR170C_Survaliancecplx formation of misfoled protein_Yos9p_Hrd1p_Hrd3p
   8 Ubiquitin_for_Transfer [cytoplasm] + YBR170C_misf_G5 [endoplasmic reticulum] -> 8 Ubiquitin [cytoplasm] + YBR170C_misf_G6 [cytoplasm]

8069. YBR170C_COPII_common_ERGLA_Sec12p_Sar1p_Sec23p_Sec24p_Erv29p COPII formation
   YBR170C_COP_coated [endoplasmic reticulum] -> YBR170C_COP_coated [cytoplasm]

8070. YBR170C_COPII_common_ERGLA_Ypt1p_Uso1p_bug1p_Bet3p_Bet5p_Trs20p_Trs23p_Trs31p_Trs33p COPII fusion
   H2O [cytoplasm] + GTP [cytoplasm] + YBR170C_COP_coated [cytoplasm] -> H+ [cytoplasm] + phosphate [cytoplasm] + GDP [cytoplasm] + YBR170C [Golgi]

8071. YBR170C mature GLER COPI formation Arf1p Gea1p Gea2p Rer1p Erd2p Cop1p Sec26p Sec27p Sec21p Ret2p Sec28p Ret3p
   2 H2O [cytoplasm] + 2 GTP [cytoplasm] + YBR170C_mature [Golgi] -> 2 H+ [cytoplasm] + 2 phosphate [cytoplasm] + 2 GDP [cytoplasm] + YBR170C_mature_COPI_G1 [cytoplasm]

8072. YBR170C mature GLER COPI uncoating and fission Rer1p Ret2p Cop1p Sec27p Sec21p Bet1p
   YBR170C_mature_COPI_G1 [cytoplasm] -> YBR170C_mature [endoplasmic reticulum]

8073. YBR171W Signal peptidase
   H2O [cytoplasm] + YBR171W_translocate_3 [cytoplasm] -> YBR171W [endoplasmic reticulum] + YBR171W_sp [endoplasmic reticulum]

8074. YBR171W_export sp to cytosol
   YBR171W_sp [endoplasmic reticulum] -> YBR171W_sp [cytoplasm]

8075. YBR171W M9 ERADM sec Sbh1p Sss1p Ssh1p Cdc48p Ubx2p Ufd1p Npl4p complex
   8 Ubiquitin_for_Transfer [cytoplasm] + YBR171W_M9_misf_G5 [endoplasmic reticulum] -> 8 Ubiquitin [cytoplasm] + YBR171W_M9_misf_G6 [cytoplasm]

8076. YBR171W M9 ERAD sec Dsk2p Rad23p Png1p Uba1p complex
   YBR171W_M9_misf_G6 [cytoplasm] -> 4 N-acetyl-alpha-D-glucosamine 1-phosphate [cytoplasm] + 14 D-mannose [endoplasmic reticulum] + YBR171W_misfolding [cytoplasm]

8077. YBR171W_M8_COPII_common_ERGLA_Sec12p_Sar1p_Sec23p_Sec24p_Erv29p COPII formation
   YBR171W_M8_COP_coated [endoplasmic reticulum] -> YBR171W_M8_COP_coated [cytoplasm]

8078. YBR171W_M8_COPII_common_ERGLA_Ypt1p_Uso1p_bug1p_Bet3p_Bet5p_Trs20p_Trs23p_Trs31p_Trs33p COPII fusion
   H2O [cytoplasm] + GTP [cytoplasm] + YBR171W_M8_COP_coated [cytoplasm] -> H+ [cytoplasm] + phosphate [cytoplasm] + GDP [cytoplasm] + YBR171W_M8 [Golgi]

8079. YBR171W M8 GNG G4 mature GLER COPI formation Arf1p Gea1p Gea2p Rer1p Erd2p Cop1p Sec26p Sec27p Sec21p Ret2p Sec28p Ret3p
   2 H2O [cytoplasm] + 2 GTP [cytoplasm] + YBR171W_M8_GNG_G4_mature [Golgi] -> 2 H+ [cytoplasm] + 2 phosphate [cytoplasm] + 2 GDP [cytoplasm] + YBR171W_M8_GNG_G4_mature_COPI_G1 [cytoplasm]

8080. YBR171W M8 GNG G4 mature GLER COPI uncoating and fission Rer1p Ret2p Cop1p Sec27p Sec21p Bet1p
   YBR171W_M8_GNG_G4_mature_COPI_G1 [cytoplasm] -> YBR171W_mature [endoplasmic reticulum]

8081. YBR171W_M8_GNG_G4_mature_GLER3_final demand
   YBR171W_mature [endoplasmic reticulum] -> YBR171W_folding [endoplasmic reticulum membrane]

8082. sec_SEC61SEC63C_complex_formation
   YER087C_B_folding [endoplasmic reticulum membrane] + YLR378C_folding [endoplasmic reticulum membrane] + YDR086C_folding [endoplasmic reticulum membrane] + YBR171W_folding [endoplasmic reticulum membrane] + YOR254C_folding [endoplasmic reticulum membrane] + YLR292C_folding [cytoplasm] + YPL094C_folding [endoplasmic reticulum membrane] -> sec_SEC61SEC63C_complex [endoplasmic reticulum membrane]

8083. YBR201W Signal peptidase
   H2O [cytoplasm] + YBR201W_translocate_3 [cytoplasm] -> YBR201W [endoplasmic reticulum] + YBR201W_sp [endoplasmic reticulum]

8084. YBR201W_export sp to cytosol
   YBR201W_sp [endoplasmic reticulum] -> YBR201W_sp [cytoplasm]

8085. YBR201W_ERADM_sec_Sbh1p_Sss1p_Ssh1p_Cdc48p_Ubx2p_Ufd1p_Npl4p_complex
   8 Ubiquitin_for_Transfer [cytoplasm] + YBR201W_misf_G5 [endoplasmic reticulum] -> 8 Ubiquitin [cytoplasm] + YBR201W_misf_G6 [cytoplasm]

8086. YBR201W_COPII_common_ERGLA_Sec12p_Sar1p_Sec23p_Sec24p_Erv29p COPII formation
   YBR201W_COP_coated [endoplasmic reticulum] -> YBR201W_COP_coated [cytoplasm]

8087. YBR201W_COPII_common_ERGLA_Ypt1p_Uso1p_bug1p_Bet3p_Bet5p_Trs20p_Trs23p_Trs31p_Trs33p COPII fusion
   H2O [cytoplasm] + GTP [cytoplasm] + YBR201W_COP_coated [cytoplasm] -> H+ [cytoplasm] + phosphate [cytoplasm] + GDP [cytoplasm] + YBR201W [Golgi]

8088. YBR201W mature GLER COPI formation Arf1p Gea1p Gea2p Rer1p Erd2p Cop1p Sec26p Sec27p Sec21p Ret2p Sec28p Ret3p
   2 H2O [cytoplasm] + 2 GTP [cytoplasm] + YBR201W_mature [Golgi] -> 2 H+ [cytoplasm] + 2 phosphate [cytoplasm] + 2 GDP [cytoplasm] + YBR201W_mature_COPI_G1 [cytoplasm]

8089. YBR201W mature GLER COPI uncoating and fission Rer1p Ret2p Cop1p Sec27p Sec21p Bet1p
   YBR201W_mature_COPI_G1 [cytoplasm] -> YBR201W_mature [endoplasmic reticulum]

8090. YBR201W_mature_GLER3_final demand
   YBR201W_mature [endoplasmic reticulum] -> YBR201W_folding [endoplasmic reticulum membrane]

8091. YBR254C_Post_translation_PSTA_sec_BIP_NEFS_complex
   4 H2O [cytoplasm] + 4 ATP [cytoplasm] + YBR254C_translocate_3 [cytoplasm] -> 4 H+ [cytoplasm] + 4 phosphate [cytoplasm] + 4 ADP [cytoplasm] + YBR254C [endoplasmic reticulum]

8092. YBR254C_Survaliancecplx formation of misfoled protein_Yos9p_Hrd1p_Hrd3p
   8 Ubiquitin_for_Transfer [cytoplasm] + YBR254C_misf_G5 [endoplasmic reticulum] -> 8 Ubiquitin [cytoplasm] + YBR254C_misf_G6 [cytoplasm]

8093. YBR254C_COPII_common_ERGLA_Sec12p_Sar1p_Sec23p_Sec24p_Erv29p COPII formation
   YBR254C_COP_coated [endoplasmic reticulum] -> YBR254C_COP_coated [cytoplasm]

8094. YBR254C_COPII_common_ERGLA_Ypt1p_Uso1p_bug1p_Bet3p_Bet5p_Trs20p_Trs23p_Trs31p_Trs33p COPII fusion
   H2O [cytoplasm] + GTP [cytoplasm] + YBR254C_COP_coated [cytoplasm] -> H+ [cytoplasm] + phosphate [cytoplasm] + GDP [cytoplasm] + YBR254C [Golgi]

8095. YBR283C_Post_translation_PSTA_sec_BIP_NEFS_complex
   12 H2O [cytoplasm] + 12 ATP [cytoplasm] + YBR283C_translocate_3 [cytoplasm] -> 12 H+ [cytoplasm] + 12 phosphate [cytoplasm] + 12 ADP [cytoplasm] + YBR283C [endoplasmic reticulum]

8096. YBR283C_ERADM_sec_Sbh1p_Sss1p_Ssh1p_Cdc48p_Ubx2p_Ufd1p_Npl4p_complex
   8 Ubiquitin_for_Transfer [cytoplasm] + YBR283C_misf_G5 [endoplasmic reticulum] -> 8 Ubiquitin [cytoplasm] + YBR283C_misf_G6 [cytoplasm]

8097. YBR283C_COPII_common_ERGLA_Sec12p_Sar1p_Sec23p_Sec24p_Erv29p COPII formation
   YBR283C_COP_coated [endoplasmic reticulum] -> YBR283C_COP_coated [cytoplasm]

8098. YBR283C_COPII_common_ERGLA_Ypt1p_Uso1p_bug1p_Bet3p_Bet5p_Trs20p_Trs23p_Trs31p_Trs33p COPII fusion
   H2O [cytoplasm] + GTP [cytoplasm] + YBR283C_COP_coated [cytoplasm] -> H+ [cytoplasm] + phosphate [cytoplasm] + GDP [cytoplasm] + YBR283C [Golgi]

8099. YBR283C mature GLER COPI formation Arf1p Gea1p Gea2p Rer1p Erd2p Cop1p Sec26p Sec27p Sec21p Ret2p Sec28p Ret3p
   2 H2O [cytoplasm] + 2 GTP [cytoplasm] + YBR283C_mature [Golgi] -> 2 H+ [cytoplasm] + 2 phosphate [cytoplasm] + 2 GDP [cytoplasm] + YBR283C_mature_COPI_G1 [cytoplasm]

8100. YBR283C mature GLER COPI uncoating and fission Rer1p Ret2p Cop1p Sec27p Sec21p Bet1p
   YBR283C_mature_COPI_G1 [cytoplasm] -> YBR283C_mature [endoplasmic reticulum]

8101. YBR283C_mature_GLER3_final demand
   YBR283C_mature [endoplasmic reticulum] -> YBR283C_folding [endoplasmic reticulum membrane]

8102. sec_Sbh1p_Sss1p_Ssh1p_Cdc48p_Ubx2p_Ufd1p_Npl4p_complex_formation
   YER087C_B_folding [endoplasmic reticulum membrane] + YDR086C_folding [endoplasmic reticulum membrane] + YBR283C_folding [endoplasmic reticulum membrane] + 6 YDL126C_folding [endoplasmic reticulum] + YGR048W_folding [endoplasmic reticulum membrane] + YBR170C_folding [endoplasmic reticulum] + YML013W_folding [endoplasmic reticulum membrane] -> sec_Sbh1p_Sss1p_Ssh1p_Cdc48p_Ubx2p_Ufd1p_Npl4p_complex [endoplasmic reticulum membrane]

8103. YCL001W_Post_translation_PSTA_sec_BIP_NEFS_complex
   5 H2O [cytoplasm] + 5 ATP [cytoplasm] + YCL001W_translocate_3 [cytoplasm] -> 5 H+ [cytoplasm] + 5 phosphate [cytoplasm] + 5 ADP [cytoplasm] + YCL001W [endoplasmic reticulum]

8104. YCL001W_Survaliancecplx formation of misfoled protein_Yos9p_Hrd1p_Hrd3p
   8 Ubiquitin_for_Transfer [cytoplasm] + YCL001W_misf_G5 [endoplasmic reticulum] -> 8 Ubiquitin [cytoplasm] + YCL001W_misf_G6 [cytoplasm]

8105. YCL001W_COPII_common_ERGLA_Sec12p_Sar1p_Sec23p_Sec24p_Erv29p COPII formation
   YCL001W_COP_coated [endoplasmic reticulum] -> YCL001W_COP_coated [cytoplasm]